One subsystem of Generated from BioCyc Pathway/Genome Database (SystemsBioinformatics/pub-data), a genome-scale metabolic model of Pseudomonas putida KT2440: 3 reactions and 2 genes.

reaction | equation | compartment | EC | gene rule | PMID
ribose pyranase | beta-D-ribopyranose -> beta-D-ribofuranose | CCO-CYTOSOL | 5.4.99.62 | PP_2459 | -
RXN-14904 | alpha-D-ribofuranose <-> beta-D-ribofuranose | CCO-CYTOSOL | - | - | -
ATP:D-ribose 5-phosphotransferase | ATP + alpha-D-ribofuranose -> alpha-D-ribose 5-phosphate + ADP + H+ | CCO-CYTOSOL | 2.7.1.15 | PP_2458 | -

Subsystem: ribose phosphorylation